# Peptidoglycan biosynthesis - Pseudoalteromonas sp. A25
KEGG pathway psaz00550
Organism: Pseudoalteromonas sp. A25 (Prokaryotes > Bacteria > other Gammaproteobacteria > Pseudoalteromonas)
Projected from a reference pathway through KEGG orthologs, so not all of it need apply to this organism.
Class: Metabolism > Glycan biosynthesis and metabolism

[Reactions]
* UDP-N-acetyl-alpha-D-glucosamine => UDP-N-acetyl-3-(1-carboxyvinyl)-D-glucosamine. Phosphoenolpyruvate + UDP-N-acetyl-alpha-D-glucosamine <=> UDP-N-acetyl-3-(1-carboxyvinyl)-D-glucosamine + Orthophosphate (R00660, EC 2.5.1.7). Catalysed by UDP-N-acetylglucosamine 1-carboxyvinyltransferase: murA (PA25_02960).
* UDP-N-acetyl-3-(1-carboxyvinyl)-D-glucosamine => UDP-N-acetylmuramate. UDP-N-acetylmuramate + NAD+ <=> UDP-N-acetyl-3-(1-carboxyvinyl)-D-glucosamine + NADH + H+ (R03191, EC 1.3.1.98). Catalysed by UDP-N-acetylmuramate dehydrogenase: murB (PA25_31300).
* UDP-N-acetylmuramate => UDP-N-acetylmuramoyl-L-alanine. ATP + UDP-N-acetylmuramate + L-Alanine <=> ADP + Orthophosphate + UDP-N-acetylmuramoyl-L-alanine (R03193, EC 6.3.2.8). Catalysed by UDP-N-acetylmuramate--alanine ligase: murC (PA25_03390).
* UDP-N-acetylmuramoyl-L-alanine => UDP-N-acetylmuramoyl-L-alanyl-D-glutamate. ATP + UDP-N-acetylmuramoyl-L-alanine + D-Glutamate <=> ADP + Orthophosphate + UDP-N-acetylmuramoyl-L-alanyl-D-glutamate (R02783, EC 6.3.2.9). Catalysed by UDP-N-acetylmuramoylalanine--D-glutamate ligase: murD (PA25_03360).
* UDP-N-acetylmuramoyl-L-alanyl-gamma-D-glutamyl-L-lysine + D-Alanyl-D-alanine => UDPMurNAc(oyl-L-Ala-D-gamma-Glu-L-Lys-D-Ala-D-Ala). ATP + UDP-N-acetylmuramoyl-L-alanyl-gamma-D-glutamyl-L-lysine + D-Alanyl-D-alanine <=> ADP + Orthophosphate + UDPMurNAc(oyl-L-Ala-D-gamma-Glu-L-Lys-D-Ala-D-Ala) (R04573, EC 6.3.2.10). Catalysed by UDP-N-acetylmuramoyl-tripeptide--D-alanyl-D-alanine ligase: murF (PA25_03340).
* UDPMurNAc(oyl-L-Ala-D-gamma-Glu-L-Lys-D-Ala-D-Ala) + di-trans,poly-cis-Undecaprenyl phosphate => MurAc(oyl-L-Ala-D-gamma-Glu-L-Lys-D-Ala-D-Ala)-diphospho-undecaprenol. UDPMurNAc(oyl-L-Ala-D-gamma-Glu-L-Lys-D-Ala-D-Ala) + di-trans,poly-cis-Undecaprenyl phosphate <=> UMP + MurAc(oyl-L-Ala-D-gamma-Glu-L-Lys-D-Ala-D-Ala)-diphospho-undecaprenol (R05629, EC 2.7.8.13). Catalysed by phospho-N-acetylmuramoyl-pentapeptide-transferase: mraY (PA25_03350).
* MurAc(oyl-L-Ala-D-gamma-Glu-L-Lys-D-Ala-D-Ala)-diphospho-undecaprenol => Undecaprenyl-diphospho-N-acetylmuramoyl-(N-acetylglucosamine)-L-alanyl-gamma-D-glutamyl-L-lysyl-D-alanyl-D-alanine. MurAc(oyl-L-Ala-D-gamma-Glu-L-Lys-D-Ala-D-Ala)-diphospho-undecaprenol + UDP-N-acetyl-alpha-D-glucosamine <=> Undecaprenyl-diphospho-N-acetylmuramoyl-(N-acetylglucosamine)-L-alanyl-gamma-D-glutamyl-L-lysyl-D-alanyl-D-alanine + UDP (R05662, EC 2.4.1.227). Catalysed by UDP-N-acetylglucosamine--N-acetylmuramyl-(pentapeptide) pyrophosphoryl-undecaprenol N-acetylglucosamine transferase: murG (PA25_03380).
* UDP-N-acetylmuramoyl-L-alanyl-D-glutamate => UDP-N-acetylmuramoyl-L-alanyl-gamma-D-glutamyl-meso-2,6-diaminopimelate. ATP + UDP-N-acetylmuramoyl-L-alanyl-D-glutamate + meso-2,6-Diaminoheptanedioate <=> ADP + Orthophosphate + UDP-N-acetylmuramoyl-L-alanyl-gamma-D-glutamyl-meso-2,6-diaminopimelate (R02788, EC 6.3.2.13). Catalysed by UDP-N-acetylmuramoyl-L-alanyl-D-glutamate--2,6-diaminopimelate ligase: murE (PA25_03330).
* UDP-N-acetylmuramoyl-L-alanyl-gamma-D-glutamyl-meso-2,6-diaminopimelate + D-Alanyl-D-alanine => UDP-N-acetylmuramoyl-L-alanyl-D-glutamyl-6-carboxy-L-lysyl-D-alanyl-D-alanine. ATP + UDP-N-acetylmuramoyl-L-alanyl-gamma-D-glutamyl-meso-2,6-diaminopimelate + D-Alanyl-D-alanine <=> ADP + Orthophosphate + UDP-N-acetylmuramoyl-L-alanyl-D-glutamyl-6-carboxy-L-lysyl-D-alanyl-D-alanine (R04617, EC 6.3.2.10). Catalysed by UDP-N-acetylmuramoyl-tripeptide--D-alanyl-D-alanine ligase: murF.
* UDP-N-acetylmuramoyl-L-alanyl-D-glutamyl-6-carboxy-L-lysyl-D-alanyl-D-alanine + di-trans,poly-cis-Undecaprenyl phosphate => Undecaprenyl-diphospho-N-acetylmuramoyl-L-alanyl-D-glutamyl-meso-2,6-diaminopimeloyl-D-alanyl-D-alanine. UDP-N-acetylmuramoyl-L-alanyl-D-glutamyl-6-carboxy-L-lysyl-D-alanyl-D-alanine + di-trans,poly-cis-Undecaprenyl phosphate <=> UMP + Undecaprenyl-diphospho-N-acetylmuramoyl-L-alanyl-D-glutamyl-meso-2,6-diaminopimeloyl-D-alanyl-D-alanine (R05630, EC 2.7.8.13). Catalysed by phospho-N-acetylmuramoyl-pentapeptide-transferase: mraY.
* Undecaprenyl-diphospho-N-acetylmuramoyl-L-alanyl-D-glutamyl-meso-2,6-diaminopimeloyl-D-alanyl-D-alanine => Undecaprenyl-diphospho-N-acetylmuramoyl-(N-acetylglucosamine)-L-alanyl-D-glutamyl-meso-2,6-diaminopimeloyl-D-alanyl-D-alanine. Undecaprenyl-diphospho-N-acetylmuramoyl-L-alanyl-D-glutamyl-meso-2,6-diaminopimeloyl-D-alanyl-D-alanine + UDP-N-acetyl-alpha-D-glucosamine <=> Undecaprenyl-diphospho-N-acetylmuramoyl-(N-acetylglucosamine)-L-alanyl-D-glutamyl-meso-2,6-diaminopimeloyl-D-alanyl-D-alanine + UDP (R05032, EC 2.4.1.227). Catalysed by UDP-N-acetylglucosamine--N-acetylmuramyl-(pentapeptide) pyrophosphoryl-undecaprenol N-acetylglucosamine transferase: murG.
* UDP-N-acetyl-3-(1-carboxyvinyl)-D-glucosamine => UDP-N-acetylmuramate. UDP-N-acetylmuramate + NADP+ <=> UDP-N-acetyl-3-(1-carboxyvinyl)-D-glucosamine + NADPH + H+ (R03192, EC 1.3.1.98). Catalysed by UDP-N-acetylmuramate dehydrogenase: murB.
* D-Alanine <=> D-Alanyl-D-alanine. ATP + 2 D-Alanine <=> ADP + Orthophosphate + D-Alanyl-D-alanine (R01150, EC 6.3.2.4). Catalysed by D-alanine-D-alanine ligase: ddlB (PA25_03400).
* trans,trans-Farnesyl diphosphate => di-trans,poly-cis-Undecaprenyl diphosphate. trans,trans-Farnesyl diphosphate + 8 Isopentenyl diphosphate <=> di-trans,poly-cis-Undecaprenyl diphosphate + 8 Diphosphate (R06447, EC 2.5.1.31). Catalysed by undecaprenyl diphosphate synthase: uppS (PA25_22700).
* di-trans,poly-cis-Undecaprenyl diphosphate => di-trans,poly-cis-Undecaprenyl phosphate. di-trans,poly-cis-Undecaprenyl diphosphate + H2O <=> di-trans,poly-cis-Undecaprenyl phosphate + Orthophosphate (R05627, EC 3.6.1.27). Catalysed by undecaprenyl-diphosphatase: uppP (PA25_07780); undecaprenyl-diphosphatase: PA25_27840.

[Other genes on the map]
* mcrA (PA25_30040): penicillin-binding protein 1A [K05366; EC 2.4.99.28, 3.4.16.4]
* mrcB (PA25_06650): penicillin-binding protein 1B [K05365; EC 2.4.99.28, 3.4.16.4]
* mrdA (PA25_24040): penicillin-binding protein 2 [K05515; EC 3.4.16.4]
* ftsI (PA25_03320): peptidoglycan glycosyltransferase FtsI [K03587; EC 3.4.16.4]
* dacA (PA25_24070): D-alanyl-D-alanine carboxypeptidase [K07258; EC 3.4.16.4]
